1655.52 (emmamglass/Bacterial_Pathogens_GENRE_Database): Exchange and demand reactions
Organism: Actinomyces naeslundii
37 reactions.

Boundary reactions, extracellular, both ways: Na+; Squalene 2,3-oxide; CoproporphyrinogenIII; Mg; TPP; Mn2+; K+; Ca2+; Dethiobiotin; H+; H2O; L-Alanine; L-Arginine; L-Asparagine; L-Aspartate; L-Cysteine; L-Glutamine; L-Glutamate; Glycine; L-Histidine; L-Isoleucine; L-Leucine; L-Lysine; L-Methionine; L-Phenylalanine; L-Proline; L-Serine; L-Threonine; L-Tryptophan; L-Tyrosine; L-Valine; D-Glucose; Co2+; Fe2+; Cl-; O2.
Boundary reactions, cytosol, leaves the system: Biomass.